Path2Models BMID000000141199: Phenylalanine, tyrosine and tryptophan biosynthesis
Organism: Desulfurivibrio alkaliphilus (strain DSM 19089 / UNIQEM U267 / AHT2)
27 reactions and 35 genes.
The model assigns no subsystems; reactions are grouped by the KEGG pathway of their KEGG reaction, so a group may be only a fragment of its pathway. Arrows are two-way because the pipeline did not curate directions.

- H2O + D-glyceraldehyde 3-phosphate + L-tryptophan zwitterion ⇌ L-serine + (1S,2R)-1-C-(indol-3-yl)glycerol 3-phosphate(2-) in the intracellular. L-serine hydro-lyase [adding 1-C-(indol-3-yl)glycerol 3-phosphate; L-tryptophan and glyceraldehyde-3-phosphate-forming] (EC 4.2.1.20), encoded by DaAHT2_0908 or DaAHT2_1365 or DaAHT2_1366 or MetaCyc_GHTX_1400_MONOMER or MetaCyc_GHTX_931_MONOMER. KEGG R02722.
- indole + D-glyceraldehyde 3-phosphate ⇌ (1S,2R)-1-C-(indol-3-yl)glycerol 3-phosphate(2-) in the intracellular. (1S,2R)-1-C-(indol-3-yl)glycerol 3-phosphate D-glyceraldehyde-3-phosphate-lyase (EC 4.1.2.8, 4.2.1.20), encoded by DaAHT2_1366 or MetaCyc_GHTX_1400_MONOMER or MetaCyc_GHTX_931_MONOMER. KEGG R02340.
- H(+) + 1-(2-carboxylatophenylamino)-1-deoxy-D-ribulose 5-phosphate(3-) ⇌ CO(2) + H2O + (1S,2R)-1-C-(indol-3-yl)glycerol 3-phosphate(2-) in the intracellular. 1-(2-Carboxyphenylamino)-1-deoxy-D-ribulose-5-phosphate carboxy-lyase(cyclizing) (EC 4.1.1.48), encoded by DaAHT2_0450 or MetaCyc_GHTX_458_MONOMER. KEGG R03508.
- H(+) + prephenate ⇌ CO(2) + H2O + keto-phenylpyruvate in the intracellular. prephenate hydro-lyase (decarboxylating; phenylpyruvate-forming) (EC 1.3.1.12, 4.2.1.51, 4.2.1.91), encoded by DaAHT2_0619 or MetaCyc_GHTX_442_MONOMER or MetaCyc_GHTX_635_MONOMER. KEGG R01373.
- H(+) + L-arogenate(1-) ⇌ CO(2) + H2O + L-phenylalanine in the intracellular. L-arogenate hydro-lyase (decarboxylating; L-phenylalanine-forming) (EC 4.2.1.51, 4.2.1.91), encoded by DaAHT2_0619. KEGG R00691.
- 2-oxoglutarate + L-phenylalanine ⇌ keto-phenylpyruvate + L-glutamate in the intracellular. L-Phenylalanine:2-oxoglutarate aminotransferase (EC 2.6.1.1, 2.6.1.24, 2.6.1.42, 2.6.1.5, 2.6.1.57, 2.6.1.58, 2.6.1.60, 2.6.1.7, 2.6.1.9), encoded by DaAHT2_2672 or DaAHT2_0099 or DaAHT2_0356. KEGG R00694.
- 2-oxoglutarate + L-tyrosine zwitterion ⇌ 3-(4-hydroxyphenyl)pyruvate + L-glutamate in the intracellular. L-tyrosine:2-oxoglutarate aminotransferase (EC 2.6.1.1, 2.6.1.5, 2.6.1.57, 2.6.1.9), encoded by DaAHT2_0099 or DaAHT2_0356 or DaAHT2_2672. KEGG R00734.
- H(+) + H2O + dioxygen + L-tyrosine zwitterion ⇌ H(+) + NH4(+) + 3-(4-hydroxyphenyl)pyruvate + hydrogen peroxide in the intracellular. L-Tyrosine:oxygen oxidoreductase (deaminating) (EC 1.4.3.2), encoded by DaAHT2_0099 or DaAHT2_0356 or DaAHT2_2672. KEGG R00729.
- pyruvate + L-tyrosine zwitterion ⇌ 3-(4-hydroxyphenyl)pyruvate + L-alanine zwitterion in the intracellular. L-tyrosine:pyruvate aminotransferase (EC 2.6.1.58), encoded by DaAHT2_0099 or DaAHT2_0356 or DaAHT2_2672. KEGG R09254.
- pyruvate + L-phenylalanine ⇌ keto-phenylpyruvate + L-alanine zwitterion in the intracellular. L-phenylalanine:pyruvate aminotransferase (EC 2.6.1.58), encoded by DaAHT2_0099 or DaAHT2_0356 or DaAHT2_2672. KEGG R00692.
- H2O + NAD(+) + L-phenylalanine ⇌ H(+) + NADH(2-) + NH4(+) + keto-phenylpyruvate in the intracellular. L-phenylalanine:NAD+ oxidoreductase (deaminating) (EC 1.4.1.20, 1.4.1.9), encoded by DaAHT2_0099 or DaAHT2_0356 or DaAHT2_2672. KEGG R00688.
- H(+) + NADH(2-) + 3-Dehydroshikimate ⇌ shikimate + NAD(+) in the intracellular. shikimate:NAD+ 3-oxidoreductase (EC 1.1.1.-, 1.1.1.25, 1.1.1.282), encoded by DaAHT2_0009. KEGG R06847.
- H(+) + 3-phosphoshikimate + ADP ⇌ ATP + shikimate in the intracellular. ATP:shikimate 3-phosphotransferase (EC 2.7.1.71), encoded by DaAHT2_2092 or MetaCyc_GHTX_2137_MONOMER. KEGG R02412.
- H(+) + NADPH + 3-Dehydroshikimate ⇌ NADP(+) + shikimate in the intracellular. Shikimate:NADP+ 3-oxidoreductase (EC 1.1.1.25, 1.1.1.282), encoded by DaAHT2_0009 or MetaCyc_GHTX_9_MONOMER. KEGG R02413.
- 3-Dehydroshikimate + pyrroloquinoline quinol(3-) ⇌ pyrroloquinoline quinone + shikimate in the intracellular. Shikimate:pyrroloquinoline-quinone 3-oxidoreductase (EC 1.1.5.8, 1.1.99.25), encoded by DaAHT2_0009. KEGG R02415.
- H(+) + anthranilate + H2O + pyruvate ⇌ NH4(+) + chorismate(2-) in the intracellular. chorismate pyruvate-lyase (amino-accepting; anthranilate-forming) (EC 4.1.3.27), encoded by DaAHT2_0447 or DaAHT2_0448. KEGG R00985.
- chorismate(2-) + phosphate ⇌ 5-O-(1-carboxylatovinyl)-3-phosphonatoshikimate in the intracellular. 5-O-(1-Carboxyvinyl)-3-phosphoshikimate phosphate-lyase (chorismate-forming) (EC 4.2.3.5), encoded by DaAHT2_2093 or MetaCyc_GHTX_2138_MONOMER. KEGG R01714.
- 3-phosphoshikimate + phosphoenolpyruvate ⇌ 5-O-(1-carboxylatovinyl)-3-phosphonatoshikimate + phosphate in the intracellular. Phosphoenolpyruvate:3-phosphoshikimate 5-O-(1-carboxyvinyl)-transferase (EC 2.5.1.19), encoded by DaAHT2_0008 or MetaCyc_GHTX_8_MONOMER. KEGG R03460.
- H(+) + anthranilate + pyruvate + L-glutamate ⇌ chorismate(2-) + L-glutamine zwitterion in the intracellular. Chorismate pyruvate-lyase (amino-accepting) (EC 4.1.3.27), encoded by DaAHT2_0447 or DaAHT2_0448 or MetaCyc_GHTX_456_MONOMER or MetaCyc_GHTX_455_MONOMER. KEGG R00986.
- chorismate(2-) ⇌ prephenate in the intracellular. Chorismate pyruvatemutase (EC 5.4.99.5), encoded by DaAHT2_0619. KEGG R01715.
- H2O + dioxygen + L-phenylalanine ⇌ NH4(+) + keto-phenylpyruvate + hydrogen peroxide in the intracellular. L-Phenylalanine:oxygen oxidoreductase (deaminating) (EC 1.4.3.2), encoded by DaAHT2_0099 or DaAHT2_0356 or DaAHT2_2672. KEGG R00689.
- H2O + L-tryptophan zwitterion ⇌ indole + L-serine in the intracellular. L-serine hydro-lyase (adding indole; L-tryptophan-forming) (EC 4.2.1.122, 4.2.1.20), encoded by DaAHT2_0908 or DaAHT2_1365 or DaAHT2_1366 or MetaCyc_GHTX_1400_MONOMER or MetaCyc_GHTX_931_MONOMER. KEGG R00674.
- H2O + D-erythrose 4-phosphate(2-) + phosphoenolpyruvate ⇌ 7-phospho-2-dehydro-3-deoxy-D-arabino-heptonate + phosphate in the intracellular. Phosphoenolpyruvate:D-erythrose-4-phosphate C-(1-carboxyvinyl)transferase (phosphate hydrolysing, 2-carboxy-2-oxoethyl-forming) (EC 2.5.1.54, 4.1.2.15), encoded by DaAHT2_1993 or MetaCyc_GHTX_2039_MONOMER. KEGG R01826.
- (-)-3-dehydroquinate + phosphate ⇌ 7-phospho-2-dehydro-3-deoxy-D-arabino-heptonate in the intracellular. 2-Dehydro-3-deoxy-D-arabino-heptonate 7-phosphate phosphate-lyase (cyclyzing) (EC 4.2.3.4, 4.6.1.3), encoded by DaAHT2_0294 or MetaCyc_GHTX_299_MONOMER. KEGG R03083.
- anthranilate + 5-phosphoribosyl diphosphate ⇌ diphosphate(3-) + N-(5-phosphonato-beta-D-ribosyl)anthranilate in the intracellular. N-(5-Phospho-D-ribosyl)anthranilate:pyrophosphate phosphoribosyl-transferase (EC 2.4.2.18), encoded by DaAHT2_0449 or MetaCyc_GHTX_457_MONOMER. KEGG R01073.
- N-(5-phosphonato-beta-D-ribosyl)anthranilate ⇌ 1-(2-carboxylatophenylamino)-1-deoxy-D-ribulose 5-phosphate(3-) in the intracellular. N-(5-Phospho-beta-D-ribosyl)anthranilate ketol-isomerase (EC 5.3.1.24), encoded by DaAHT2_0451 or MetaCyc_GHTX_459_MONOMER. KEGG R03509.
- H2O + 3-Dehydroshikimate ⇌ (-)-3-dehydroquinate in the intracellular. 3-Dehydroquinate hydro-lyase (EC 4.2.1.10), encoded by DaAHT2_0010 or MetaCyc_GHTX_10_MONOMER. KEGG R03084.

Genes: DaAHT2_0908, DaAHT2_1365, DaAHT2_1366, MetaCyc_GHTX_1400_MONOMER, MetaCyc_GHTX_931_MONOMER, DaAHT2_0099, DaAHT2_0356, DaAHT2_2672, DaAHT2_1993, MetaCyc_GHTX_2039_MONOMER, DaAHT2_2093, MetaCyc_GHTX_2138_MONOMER, DaAHT2_0450, MetaCyc_GHTX_458_MONOMER, DaAHT2_0451, MetaCyc_GHTX_459_MONOMER, DaAHT2_0449, MetaCyc_GHTX_457_MONOMER, DaAHT2_0447, DaAHT2_0448, MetaCyc_GHTX_456_MONOMER, MetaCyc_GHTX_455_MONOMER, DaAHT2_0619, MetaCyc_GHTX_442_MONOMER, MetaCyc_GHTX_635_MONOMER, DaAHT2_0008, MetaCyc_GHTX_8_MONOMER, DaAHT2_2092, MetaCyc_GHTX_2137_MONOMER, DaAHT2_0009, MetaCyc_GHTX_9_MONOMER, DaAHT2_0010, MetaCyc_GHTX_10_MONOMER, DaAHT2_0294, MetaCyc_GHTX_299_MONOMER